EMBL GEMs Bacillus infantis NRRL B 14911: Methionine Metabolism
Organism: Bacillus infantis NRRL B 14911
18 reactions and 13 genes.
The model file names no subsystems; reactions are grouped by the subsystem or pathway that their identifiers have in BiGG, VMH, KEGG or MetaCyc, so a group may be only a fragment of its pathway.

1. 1 2 dihydroxy 3 keto 5 methylthiopentene dioxygenase  2 keto 4 methylthiobutyrate
   O2 + 1 2 dihydroxy 3 keto 5 methylthiopentene → Formate + 2-keto-4-methylthiobutyrate  (cytosol)
   Genes: ACZZZ1_RS08425 [WP_009794263_1]

2. Homoserine O trans acetylase, EC 2.3.1.31
   Acetyl-CoA + L-Homoserine ⇌ CoA + O Acetyl L homoserine  (cytosol)
   Genes: WP_009791487.1 or metA [WP_009791607_1] or ACZZZ1_RS24790 [WP_009794581_1]

3. O acetylhomoserine  thiol  lyase, EC 2.5.1.49
   Hydrogen sulfide + O Acetyl L homoserine → Acetate + H+ + L-Homocysteine  (cytosol)
   Genes: WP_009791487.1

4. Homocysteine S-methyltransferase, EC 2.1.1.10
   S-Adenosyl-L-methionine + L-Homocysteine → S-Adenosyl-L-homocysteine + H+ + L-Methionine  (cytosol)
   Genes: ACZZZ1_RS18940 [WP_009796063_1]

5. S-adenosylhomocysteine nucleosidase, EC 3.2.2.9
   S-Adenosyl-L-homocysteine + H2O → Adenine + S-Ribosyl-L-homocysteine  (cytosol)
   Genes: mtnN [WP_009796256_1]

6. S-ribosylhomocysteine cleavage enzyme, EC 4.4.1.21
   S-Ribosyl-L-homocysteine → 4,5-dihydroxy-2,3-pentanedione + L-Homocysteine  (cytosol)
   Genes: ACZZZ1_RS20070 [WP_009795301_1]

7. 4,5-dihydroxy-2,3-pentanedione cyclization (spontaneous)
   4,5-dihydroxy-2,3-pentanedione → H2O + 4-hydroxy-5-methyl-3(2H)-furanone  (cytosol)
   Genes: none (spontaneous)

8. Methionine synthase, EC 2.1.1.13
   5-Methyltetrahydrofolate + L-Homocysteine → H+ + L-Methionine + 5,6,7,8-Tetrahydrofolate  (cytosol)
   Genes: WP_009793771.1 or ACZZZ1_RS10655 [WP_022543757_1]

9. Methionine adenosyltransferase, EC 2.5.1.6
   ATP + H2O + L-Methionine → S-Adenosyl-L-methionine + Phosphate + Diphosphate  (cytosol)
   Genes: metK [WP_009795273_1]

10. Cytosine 5 methyltransferase, EC 2.1.1.37
   S-Adenosyl-L-methionine + Cytosine ⇌ S-Adenosyl-L-homocysteine + H+ + 5-Methylcytosine  (cytosol)

11. Methionine g lyase, EC 4.4.1.11
   H2O + L-Methionine → 2-Oxobutanoate + Ammonium + Methanethiol  (cytosol)
   Genes: WP_009795350.1

12. METS, EC 2.1.1.13
   5-Methyltetrahydrofolate + L-Homocysteine → L-Methionine + 5,6,7,8-Tetrahydrofolate  (cytosol)
   Genes: WP_009793771.1

13. Homoserine O-succinyltransferase, EC 2.3.1.46
   L-Homoserine + Succinyl-CoA → CoA + O-Succinyl-L-homoserine  (cytosol)
   Genes: metA [WP_009791607_1]

14. O-succinylhomoserine lyase (L-cysteine), EC 2.5.1.48
   L-Cysteine + O-Succinyl-L-homoserine → L-Cystathionine + H+ + Succinate  (cytosol)
   Genes: WP_009791487.1

15. Cystathionine b-lyase, EC 4.4.1.8
   L-Cystathionine + H2O → L-Homocysteine + Ammonium + Pyruvate  (cytosol)
   Genes: WP_009795412.1

16. O succinylhomoserine lyase  H2S, EC 2.5.1.-, 2.5.1.48
   Hydrogen sulfide + O-Succinyl-L-homoserine → L-Homocysteine + Succinate  (cytosol)
   Genes: ACZZZ1_RS12505 [WP_050767301_1]

17. O-succinylhomoserine lyase (H2S), EC 2.5.1.48
   Hydrogen sulfide + O-Succinyl-L-homoserine → H+ + L-Homocysteine + Succinate  (cytosol)
   Genes: WP_009791487.1

18. O succinylhomoserine lyase  elimination   reversible, EC 4.2.99.9
   H2O + O-Succinyl-L-homoserine → 2-Oxobutanoate + H+ + Ammonium + Succinate  (cytosol)
   Genes: ACZZZ1_RS12505 [WP_050767301_1]

Genes: mtnN, WP_009791487.1, WP_009795412.1, ACZZZ1_RS08425, ACZZZ1_RS18940, metA, ACZZZ1_RS24790, metK, WP_009795350.1, WP_009793771.1, ACZZZ1_RS10655, ACZZZ1_RS20070, ACZZZ1_RS12505